# Cardiolipin Biosynthesis CL(8:0/14:0/i-22:0/23:0) (SMP0230501)

Organism: Homo sapiens
Category: Metabolite Pathway / Metabolic

## Summary
Cardiolipin (CL) is an important component of the inner mitochondrial membrane where it constitutes about 20% of the total lipid composition. It is essential for the optimal function of numerous enzymes that are involved in mitochondrial energy metabolism (Wikipedia). Cardiolipin biosynthesis occurs mainly in the mitochondria, but there also exists an alternative synthesis route for CDP-diacylglycerol that takes place in the endoplasmic reticulum. This second route may supplement this pathway. All membrane-localized enzymes are coloured dark green in the image. First, dihydroxyacetone phosphate (or glycerone phosphate) from glycolysis is used by the cytosolic enzyme glycerol-3-phosphate dehydrogenase [NAD(+)] to synthesize sn-glycerol 3-phosphate. Second, the mitochondrial outer membrane enzyme glycerol-3-phosphate acyltransferase esterifies an acyl-group to the sn-1 position of sn-glycerol 3-phosphate to form 1-acyl-sn-glycerol 3-phosphate (lysophosphatidic acid or LPA). Third, the enzyme 1-acyl-sn-glycerol-3-phosphate acyltransferase converts LPA into phosphatidic acid (PA or 1,2-diacyl-sn-glycerol 3-phosphate) by esterifying an acyl-group to the sn-2 position of the glycerol backbone. PA is then transferred to the inner mitochondrial membrane to continue cardiolipin synthesis. Fourth, magnesium-dependent phosphatidate cytidylyltransferase catalyzes the conversion of PA into CDP-diacylglycerol. Fifth, CDP-diacylglycerol--glycerol-3-phosphate 3-phosphatidyltransferase synthesizes phosphatidylglycerophosphate (PGP). Sixth, phosphatidylglycerophosphatase and protein-tyrosine phosphatase dephosphorylates PGP to form phosphatidylglycerol (PG). Last, cardiolipin synthase catalyzes the synthesis of cardiolipin by transferring a phosphatidyl group from a second CDP-diacylglycerol to PG. It requires a divalent metal cation cofactor.

## Proteins
Glycerol-3-phosphate dehydrogenase [NAD(+)], cytoplasmic (GPD1, P21695); 1-Acyl-sn-glycerol-3-phosphate acyltransferase epsilon (AGPAT5, Q9NUQ2); Phosphatidate cytidylyltransferase 2 (CDS2, O95674); CDP-diacylglycerol--glycerol-3-phosphate 3-phosphatidyltransferase, mitochondrial (PGS1, Q32NB8); Phosphatidylglycerophosphatase and protein-tyrosine phosphatase 1 (PTPMT1, Q8WUK0); Cardiolipin synthase (CRLS1, Q9UJA2); Glycerol-3-phosphate acyltransferase

## Genes in the diagram
GPAM

## Metabolites
Coenzyme A; Cytidine monophosphate; Cytidine triphosphate; Dihydroxyacetone phosphate; Glycerol 3-phosphate; Hydrogen Ion; LysoPA(8:0/0:0); NAD; NADH; Octanoyl-CoA; PA(8:0/14:0); PG(16:0/16:0); Phosphate; Pyrophosphate; Tetradecanoyl-CoA ; Water

## Reactions among these elements
1. Dihydroxyacetone phosphate + NADH => Glycerol 3-phosphate + NAD; catalyst: Glycerol-3-phosphate dehydrogenase [NAD(+)], cytoplasmic (GPD1)
2. Octanoyl-CoA + Glycerol 3-phosphate => Coenzyme A + LysoPA(8:0/0:0); catalyst: Glycerol-3-phosphate acyltransferase (GPAM)
3. LysoPA(8:0/0:0) + Tetradecanoyl-CoA  => Coenzyme A + PA(8:0/14:0); catalyst: 1-Acyl-sn-glycerol-3-phosphate acyltransferase epsilon

## References
PMID 16678169, PMID 21173190, PMID 22409430, PMID 18238778, PMID 16460752, PMID 24549054, PMID 7772607, PMID 14702039, PMID 17974005